# Peptidoglycan biosynthesis - Shigella flexneri 301 (serotype 2a)
KEGG pathway sfl00550
Organism: Shigella flexneri 301 (serotype 2a) (Prokaryotes > Bacteria > Enterobacteria > Shigella)
Genes are placed on KEGG's reference pathway by orthology. The organism may not use every step.
Class: Metabolism > Glycan biosynthesis and metabolism

Reactions
* UDP-N-acetyl-alpha-D-glucosamine => UDP-N-acetyl-3-(1-carboxyvinyl)-D-glucosamine. Phosphoenolpyruvate + UDP-N-acetyl-alpha-D-glucosamine <=> UDP-N-acetyl-3-(1-carboxyvinyl)-D-glucosamine + Orthophosphate (R00660, EC 2.5.1.7). Catalysed by UDP-N-acetylglucosamine 1-carboxyvinyltransferase: murA (SF3229).
* UDP-N-acetyl-3-(1-carboxyvinyl)-D-glucosamine => UDP-N-acetylmuramate. UDP-N-acetylmuramate + NAD+ <=> UDP-N-acetyl-3-(1-carboxyvinyl)-D-glucosamine + NADH + H+ (R03191, EC 1.3.1.98). Catalysed by UDP-N-acetylmuramate dehydrogenase: murB (SF4050).
* UDP-N-acetylmuramate => UDP-N-acetylmuramoyl-L-alanine. ATP + UDP-N-acetylmuramate + L-Alanine <=> ADP + Orthophosphate + UDP-N-acetylmuramoyl-L-alanine (R03193, EC 6.3.2.8). Catalysed by UDP-N-acetylmuramate--alanine ligase: murC (SF0088).
* UDP-N-acetylmuramoyl-L-alanine => UDP-N-acetylmuramoyl-L-alanyl-D-glutamate. ATP + UDP-N-acetylmuramoyl-L-alanine + D-Glutamate <=> ADP + Orthophosphate + UDP-N-acetylmuramoyl-L-alanyl-D-glutamate (R02783, EC 6.3.2.9). Catalysed by UDP-N-acetylmuramoylalanine--D-glutamate ligase: murD (SF0085).
* UDP-N-acetylmuramoyl-L-alanyl-gamma-D-glutamyl-L-lysine + D-Alanyl-D-alanine => UDPMurNAc(oyl-L-Ala-D-gamma-Glu-L-Lys-D-Ala-D-Ala). ATP + UDP-N-acetylmuramoyl-L-alanyl-gamma-D-glutamyl-L-lysine + D-Alanyl-D-alanine <=> ADP + Orthophosphate + UDPMurNAc(oyl-L-Ala-D-gamma-Glu-L-Lys-D-Ala-D-Ala) (R04573, EC 6.3.2.10). Catalysed by UDP-N-acetylmuramoyl-tripeptide--D-alanyl-D-alanine ligase: murF (SF0083).
* UDPMurNAc(oyl-L-Ala-D-gamma-Glu-L-Lys-D-Ala-D-Ala) + di-trans,poly-cis-Undecaprenyl phosphate => MurAc(oyl-L-Ala-D-gamma-Glu-L-Lys-D-Ala-D-Ala)-diphospho-undecaprenol. UDPMurNAc(oyl-L-Ala-D-gamma-Glu-L-Lys-D-Ala-D-Ala) + di-trans,poly-cis-Undecaprenyl phosphate <=> UMP + MurAc(oyl-L-Ala-D-gamma-Glu-L-Lys-D-Ala-D-Ala)-diphospho-undecaprenol (R05629, EC 2.7.8.13). Catalysed by phospho-N-acetylmuramoyl-pentapeptide-transferase: mraY (SF0084).
* MurAc(oyl-L-Ala-D-gamma-Glu-L-Lys-D-Ala-D-Ala)-diphospho-undecaprenol => Undecaprenyl-diphospho-N-acetylmuramoyl-(N-acetylglucosamine)-L-alanyl-gamma-D-glutamyl-L-lysyl-D-alanyl-D-alanine. MurAc(oyl-L-Ala-D-gamma-Glu-L-Lys-D-Ala-D-Ala)-diphospho-undecaprenol + UDP-N-acetyl-alpha-D-glucosamine <=> Undecaprenyl-diphospho-N-acetylmuramoyl-(N-acetylglucosamine)-L-alanyl-gamma-D-glutamyl-L-lysyl-D-alanyl-D-alanine + UDP (R05662, EC 2.4.1.227). Catalysed by UDP-N-acetylglucosamine--N-acetylmuramyl-(pentapeptide) pyrophosphoryl-undecaprenol N-acetylglucosamine transferase: murG (SF0087).
* UDP-N-acetylmuramoyl-L-alanyl-D-glutamate => UDP-N-acetylmuramoyl-L-alanyl-gamma-D-glutamyl-meso-2,6-diaminopimelate. ATP + UDP-N-acetylmuramoyl-L-alanyl-D-glutamate + meso-2,6-Diaminoheptanedioate <=> ADP + Orthophosphate + UDP-N-acetylmuramoyl-L-alanyl-gamma-D-glutamyl-meso-2,6-diaminopimelate (R02788, EC 6.3.2.13). Catalysed by UDP-N-acetylmuramoyl-L-alanyl-D-glutamate--2,6-diaminopimelate ligase: murE (SF0082).
* UDP-N-acetylmuramoyl-L-alanyl-gamma-D-glutamyl-meso-2,6-diaminopimelate + D-Alanyl-D-alanine => UDP-N-acetylmuramoyl-L-alanyl-D-glutamyl-6-carboxy-L-lysyl-D-alanyl-D-alanine. ATP + UDP-N-acetylmuramoyl-L-alanyl-gamma-D-glutamyl-meso-2,6-diaminopimelate + D-Alanyl-D-alanine <=> ADP + Orthophosphate + UDP-N-acetylmuramoyl-L-alanyl-D-glutamyl-6-carboxy-L-lysyl-D-alanyl-D-alanine (R04617, EC 6.3.2.10). Catalysed by UDP-N-acetylmuramoyl-tripeptide--D-alanyl-D-alanine ligase: murF.
* UDP-N-acetylmuramoyl-L-alanyl-D-glutamyl-6-carboxy-L-lysyl-D-alanyl-D-alanine + di-trans,poly-cis-Undecaprenyl phosphate => Undecaprenyl-diphospho-N-acetylmuramoyl-L-alanyl-D-glutamyl-meso-2,6-diaminopimeloyl-D-alanyl-D-alanine. UDP-N-acetylmuramoyl-L-alanyl-D-glutamyl-6-carboxy-L-lysyl-D-alanyl-D-alanine + di-trans,poly-cis-Undecaprenyl phosphate <=> UMP + Undecaprenyl-diphospho-N-acetylmuramoyl-L-alanyl-D-glutamyl-meso-2,6-diaminopimeloyl-D-alanyl-D-alanine (R05630, EC 2.7.8.13). Catalysed by phospho-N-acetylmuramoyl-pentapeptide-transferase: mraY.
* Undecaprenyl-diphospho-N-acetylmuramoyl-L-alanyl-D-glutamyl-meso-2,6-diaminopimeloyl-D-alanyl-D-alanine => Undecaprenyl-diphospho-N-acetylmuramoyl-(N-acetylglucosamine)-L-alanyl-D-glutamyl-meso-2,6-diaminopimeloyl-D-alanyl-D-alanine. Undecaprenyl-diphospho-N-acetylmuramoyl-L-alanyl-D-glutamyl-meso-2,6-diaminopimeloyl-D-alanyl-D-alanine + UDP-N-acetyl-alpha-D-glucosamine <=> Undecaprenyl-diphospho-N-acetylmuramoyl-(N-acetylglucosamine)-L-alanyl-D-glutamyl-meso-2,6-diaminopimeloyl-D-alanyl-D-alanine + UDP (R05032, EC 2.4.1.227). Catalysed by UDP-N-acetylglucosamine--N-acetylmuramyl-(pentapeptide) pyrophosphoryl-undecaprenol N-acetylglucosamine transferase: murG.
* UDP-N-acetyl-3-(1-carboxyvinyl)-D-glucosamine => UDP-N-acetylmuramate. UDP-N-acetylmuramate + NADP+ <=> UDP-N-acetyl-3-(1-carboxyvinyl)-D-glucosamine + NADPH + H+ (R03192, EC 1.3.1.98). Catalysed by UDP-N-acetylmuramate dehydrogenase: murB.
* D-Alanine <=> D-Alanyl-D-alanine. ATP + 2 D-Alanine <=> ADP + Orthophosphate + D-Alanyl-D-alanine (R01150, EC 6.3.2.4). Catalysed by D-alanine-D-alanine ligase: ddl (SF0089), ddl (SF0232).
* trans,trans-Farnesyl diphosphate => di-trans,poly-cis-Undecaprenyl diphosphate. trans,trans-Farnesyl diphosphate + 8 Isopentenyl diphosphate <=> di-trans,poly-cis-Undecaprenyl diphosphate + 8 Diphosphate (R06447, EC 2.5.1.31). Catalysed by undecaprenyl diphosphate synthase: yaeS (SF0164).
* di-trans,poly-cis-Undecaprenyl diphosphate => di-trans,poly-cis-Undecaprenyl phosphate. di-trans,poly-cis-Undecaprenyl diphosphate + H2O <=> di-trans,poly-cis-Undecaprenyl phosphate + Orthophosphate (R05627, EC 3.6.1.27). Catalysed by undecaprenyl-diphosphatase: uppP (SF3098); undecaprenyl-diphosphatase: ybjG (SF0794).

Other genes on the map
* mrcA (SF3414): penicillin-binding protein 1a [K05366; EC 2.4.99.28, 3.4.16.4]
* mrcB (SF0141): bifunctional glycosyl transferase/transpeptidase [K05365; EC 2.4.99.28, 3.4.16.4]
* SF2565: penicillin-binding protein 1B-like protein [K05367; EC 2.4.99.28]
* ftsW (SF0086): cell division protein FtsW [K03588; EC 2.4.99.28]
* mrdB (SF0647): cell wall shape-determining protein [K05837; EC 2.4.99.28]
* mrdA (SF0646): penicillin-binding protein 2 [K05515; EC 3.4.16.4]
* ftsI (SF0081): peptidoglycan synthase FtsI [K03587; EC 3.4.16.4]
* dacA (SF0649): D-alanyl-D-alanine carboxypeptidase subunit A [K07258; EC 3.4.16.4]
* SF0789: D-alanyl-D-alanine carboxypeptidase subunit A [K07258; EC 3.4.16.4]
* SF0792: D-alanyl-D-alanine carboxypeptidase subunit A [K07258; EC 3.4.16.4]
* dacB (SF3222): D-alanyl-D-alanine carboxypeptidase/endopeptidase [K07259; EC 3.4.16.4, 3.4.21.-]
